Methylocystis_parvus (xinlia/BuildGEM): Methane metabolism
Organism: Methylocystis parvus
6 reactions and 5 genes.
The model file names no subsystems; reactions are grouped by the subsystem or pathway that their identifiers have in BiGG, VMH, KEGG or MetaCyc, so a group may be only a fragment of its pathway.

reaction | equation | compartment | EC | gene rule | PMID
5,10-Methylenetetrahydromethanopterin:coenzyme-F420 oxidoreductase | H+ + Coenzyme F420 + 5,10-Methylenetetrahydromethanopterin <-> Reduced coenzyme F420 + 5,10-Methenyltetrahydromethanopterin | cytosol_0 | 1.12.98.2, 1.5.98.1, 1.5.99.9 | 6666666.378008.peg.2684 or 6666666.378008.peg.4601 or 6666666.378008.peg.836 or 6666666.378008.peg.2684 or 6666666.378008.peg.4601 or 6666666.378008.peg.836 or 6666666.378008.peg.2684 or 6666666.378008.peg.4601 or 6666666.378008.peg.836 | -
5,10-Methenyltetrahydromethanopterin 10-hydrolase (decyclizing) | H2O + 5,10-Methenyltetrahydromethanopterin <-> H+ + 5-Formyl-H4MPT | cytosol_0 | 3.5.4.27 | 6666666.378008.peg.1435 | -
Formylmethanofuran 5 6 7 8 tetrahydromethanopterin 5 formyltransferase | Methanofuran + 5-Formyl-H4MPT -> H+ + Formylmethanofuran + H4MPT | cytosol_0 | 2.3.1.101 | - | -
ATP:D-fructose-6-phosphate 1-phosphotransferase | ATP + D-fructose-6-phosphate -> ADP + H+ + D-fructose-1,6-bisphosphate | cytosol_0 | 2.7.1.11 | 6666666.378008.peg.986 | -
D-Fructose-1,6-bisphosphate 1-phosphohydrolase | H2O + D-fructose-1,6-bisphosphate -> Phosphate + D-fructose-6-phosphate | cytosol_0 | 3.1.3.11 | - | -
D fructose 1 6 bisphosphate D glyceraldehyde 3 phosphate lyase glycerone phosphate forming | D-fructose-1,6-bisphosphate <-> Glycerone-phosphate + Glyceraldehyde3-phosphate | cytosol_0 | 4.1.2.13 | - | -